A KEGG organism pathway
Organism: Radiobacillus kanasensis (Prokaryotes > Bacteria > Bacilli > Radiobacillus) (part 5 of 7)
Projected from a reference pathway through KEGG orthologs, so not all of it need apply to this organism.

[Further reactions]
  [Lipoyl-carrier protein E2]-N6-octanoyl-L-lysine <=> Enzyme N6-(dihydrolipoyl)lysine. [Lipoyl-carrier protein E2]-N6-octanoyl-L-lysine + [Fe-S] cluster scaffold protein carrying a [4Fe-4S]2+ cluster + 2 S-Adenosyl-L-methionine + 2 Reduced [2Fe-2S] ferredoxin + 8 H+ <=> Enzyme N6-(dihydrolipoyl)lysine + [Fe-S] cluster scaffold protein + 2 Hydrogen sulfide + 4 Fe2+ + 2 L-Methionine + 2 5'-Deoxyadenosine + 2 Oxidized [2Fe-2S] ferredoxin (R12423, EC 2.8.1.8). Catalysed by lipoyl synthase: lipA.
  1-Pyrroline-4-hydroxy-2-carboxylate <=> 2,5-Dioxopentanoate. 1-Pyrroline-4-hydroxy-2-carboxylate + H2O <=> 2,5-Dioxopentanoate + Ammonia (R02280, EC 3.5.4.22). Catalysed by 1-pyrroline-4-hydroxy-2-carboxylate deaminase: dapA (KO561_16765).
  2,5-Dioxopentanoate <=> 2-Oxoglutarate. 2,5-Dioxopentanoate + NADP+ + H2O <=> 2-Oxoglutarate + NADPH + H+ (R00264, EC 1.2.1.3). Catalysed by aldehyde dehydrogenase (NAD+): KO561_03210.
  Succinate semialdehyde <=> Succinate. Succinate semialdehyde + NAD+ + H2O <=> Succinate + NADH + H+ (R00713, EC 1.2.1.16). Catalysed by succinate-semialdehyde dehydrogenase / glutarate-semialdehyde dehydrogenase: KO561_18205.
  Succinate semialdehyde <=> Succinate. Succinate semialdehyde + NADP+ + H2O <=> Succinate + NADPH + H+ (R00714, EC 1.2.1.16, 1.2.1.79). Catalysed by succinate-semialdehyde dehydrogenase / glutarate-semialdehyde dehydrogenase: KO561_18205.
  Phosphatidate <=> CDP-diacylglycerol. CTP + Phosphatidate <=> Diphosphate + CDP-diacylglycerol (R01799, EC 2.7.7.41). Catalysed by phosphatidate cytidylyltransferase: KO561_09035, KO561_09765.
  L-Arogenate <=> L-Phenylalanine. L-Arogenate <=> L-Phenylalanine + H2O + CO2 (R00691, EC 4.2.1.51). Catalysed by prephenate dehydratase: pheA.
  L-Glutamate 5-semialdehyde <=> L-Glutamate. L-Glutamate 5-semialdehyde + NADP+ + H2O <=> L-Glutamate + NADPH + H+ (R13148, EC 1.2.1.88). Catalysed by 1-pyrroline-5-carboxylate dehydrogenase: pruA (KO561_04850).
  UDP-glucose <=> UDP-6-sulfoquinovose. UDP-glucose + Sulfite <=> UDP-6-sulfoquinovose + H2O (R05775, EC 3.13.1.1). Catalysed by UDP-sulfoquinovose synthase: KO561_09925.
  D-Glucose 1-phosphate <=> D-Glucose 6-phosphate (R08639, EC 5.4.2.2). Catalysed by phosphoglucomutase: KO561_17750.
  Hexadecanoic acid <=> Palmitoyl-CoA. ATP + Hexadecanoic acid + CoA <=> AMP + Palmitoyl-CoA + Diphosphate (R01280, EC 6.2.1.3). Catalysed by long-chain-fatty-acid---CoA ligase: KO561_19115.
  D-Ribose 5-phosphate <=> 5-Phospho-alpha-D-ribose 1-diphosphate. ATP + D-Ribose 5-phosphate <=> AMP + 5-Phospho-alpha-D-ribose 1-diphosphate (R01049, EC 2.7.6.1). Catalysed by ribose-phosphate pyrophosphokinase: KO561_16225, KO561_20180.
  D-Ribose 5-phosphate + D-Glyceraldehyde 3-phosphate + L-Glutamine <=> Pyridoxal phosphate. D-Ribose 5-phosphate + D-Glyceraldehyde 3-phosphate + L-Glutamine <=> Pyridoxal phosphate + L-Glutamate + 3 H2O + Orthophosphate (R10089, EC 4.3.3.6). Catalysed by pyridoxal 5'-phosphate synthase pdxS subunit: pdxS (KO561_00065); pyridoxal 5'-phosphate synthase pdxT subunit: pdxT (KO561_00070).
  2-Oxoadipate <=> Glutaryl-CoA. 2-Oxoadipate + CoA + NAD+ <=> Glutaryl-CoA + CO2 + NADH + H+ (R01933, EC 1.2.1.-). Catalysed by dihydrolipoyl dehydrogenase: lpdA; 2-oxoglutarate dehydrogenase E2 component (dihydrolipoamide succinyltransferase): odhB.
  Malonyl-[acyl-carrier protein] + Hexadecanoyl-[acp] <=> 3-Oxostearoyl-[acp]. Hexadecanoyl-[acp] + Malonyl-[acyl-carrier protein] <=> 3-Oxostearoyl-[acp] + Acyl-carrier protein + CO2 (R07762, EC 2.3.1.179). Catalysed by 3-oxoacyl-[acyl-carrier-protein] synthase II: fabF.
  3-Oxostearoyl-[acp] <=> (3R)-3-Hydroxyoctadecanoyl-[acyl-carrier protein]. 3-Oxostearoyl-[acp] + NADPH + H+ <=> (3R)-3-Hydroxyoctadecanoyl-[acyl-carrier protein] + NADP+ (R07763, EC 1.1.1.100). Catalysed by 3-oxoacyl-[acyl-carrier protein] reductase: KO561_06130, fabG, KO561_09235.
  (3R)-3-Hydroxyoctadecanoyl-[acyl-carrier protein] <=> (2E)-Octadecenoyl-[acp]. (3R)-3-Hydroxyoctadecanoyl-[acyl-carrier protein] <=> (2E)-Octadecenoyl-[acp] + H2O (R07764, EC 2.3.1.-, 4.2.1.-). Catalysed by 3-hydroxyacyl-[acyl-carrier-protein] dehydratase: fabZ.
  (2E)-Octadecenoyl-[acp] <=> Octadecanoyl-[acyl-carrier protein]. (2E)-Octadecenoyl-[acp] + NADH + H+ <=> Octadecanoyl-[acyl-carrier protein] + NAD+ (R07765, EC 1.3.1.9). Catalysed by enoyl-[acyl-carrier protein] reductase I: fabI.
  Octanoic acid <=> [Lipoyl-carrier protein E2]-N6-octanoyl-L-lysine. ATP + Octanoic acid + Lipoyl-carrier protein E2 <=> [Lipoyl-carrier protein E2]-N6-octanoyl-L-lysine + AMP + Diphosphate (R12429, EC 6.3.1.20). Catalysed by lipoate---protein ligase: KO561_06105.
  Retinol <=> Retinal. Retinol + NAD+ <=> Retinal + NADH + H+ (R02124, EC 1.1.1.1). Catalysed by S-(hydroxymethyl)glutathione dehydrogenase / alcohol dehydrogenase: KO561_05740.
  CoA <=> Acyl-carrier protein. CoA + Apo-[acyl-carrier protein] <=> Adenosine 3',5'-bisphosphate + Acyl-carrier protein (R01625, EC 2.7.8.7). Catalysed by holo-[acyl-carrier protein] synthase: acpS (KO561_02245).
  Propanoyl-CoA <=> Propanoyl phosphate. Propanoyl-CoA + Orthophosphate <=> Propanoyl phosphate + CoA (R00921, EC 2.3.1.8). Catalysed by phosphate acetyltransferase: pta.
  Propanoyl-CoA <=> 2-Methylacetoacetyl-CoA. Propanoyl-CoA + Acetyl-CoA <=> CoA + 2-Methylacetoacetyl-CoA (R00927, EC 2.3.1.16). Catalysed by acetyl-CoA acyltransferase: KO561_19125.
  Propanoyl-CoA <=> Enzyme N6-(S-propyldihydrolipoyl)lysine. Propanoyl-CoA + Enzyme N6-(dihydrolipoyl)lysine <=> CoA + Enzyme N6-(S-propyldihydrolipoyl)lysine (R10998, EC 2.3.1.168). Catalysed by 2-oxoisovalerate dehydrogenase E2 component (dihydrolipoyl transacylase): KO561_10785.
  L-Glutamate <=> L-Glutamine. L-Glutamine + H2O <=> L-Glutamate + Ammonia (R00256, EC 3.5.1.2, 6.3.5.5). Catalysed by carbamoyl-phosphate synthase large subunit: carB; carbamoyl-phosphate synthase small subunit: KO561_01865, KO561_08540; phosphoribosylformylglycinamidine synthase subunit PurQ / glutaminase: purQ.
  L-Glutamate <=> D-Glutamate (R00260, EC 5.1.1.3). Catalysed by glutamate racemase: racE (KO561_12205).
  2-Oxoglutarate <=> L-Glutamate. 2 L-Glutamate + NADP+ <=> L-Glutamine + 2-Oxoglutarate + NADPH + H+ (R00114, EC 1.4.1.13). Catalysed by glutamate synthase (NADPH) large chain: gltB; glutamate synthase (NADPH) small chain: gltD.
  L-Glutamate <=> (S)-1-Pyrroline-5-carboxylate. (S)-1-Pyrroline-5-carboxylate + NAD+ + 2 H2O <=> L-Glutamate + NADH + H+ (R00707, EC 1.2.1.88). Catalysed by 1-pyrroline-5-carboxylate dehydrogenase: pruA.
  2-Oxoglutarate <=> L-Glutamate. L-Glutamate + NAD+ + H2O <=> 2-Oxoglutarate + Ammonia + NADH + H+ (R00243, EC 1.4.1.2). Catalysed by glutamate dehydrogenase: KO561_10470.
  (4R)-4-Hydroxy-2-oxoglutarate <=> L-erythro-4-Hydroxyglutamate. L-erythro-4-Hydroxyglutamate + 2-Oxoglutarate <=> (4R)-4-Hydroxy-2-oxoglutarate + L-Glutamate (R05052, EC 2.6.1.1). Catalysed by aspartate aminotransferase: KO561_10185.
  L-erythro-4-Hydroxyglutamate <=> L-1-Pyrroline-3-hydroxy-5-carboxylate. L-1-Pyrroline-3-hydroxy-5-carboxylate + NAD+ + 2 H2O <=> L-erythro-4-Hydroxyglutamate + NADH + H+ (R04444, EC 1.2.1.88). Catalysed by 1-pyrroline-5-carboxylate dehydrogenase: pruA.
  L-erythro-4-Hydroxyglutamate <=> L-1-Pyrroline-3-hydroxy-5-carboxylate. L-1-Pyrroline-3-hydroxy-5-carboxylate + NADP+ + 2 H2O <=> L-erythro-4-Hydroxyglutamate + NADPH + H+ (R04445, EC 1.2.1.88). Catalysed by 1-pyrroline-5-carboxylate dehydrogenase: pruA.
  L-erythro-4-Hydroxyglutamate <=> L-4-Hydroxyglutamate semialdehyde. L-erythro-4-Hydroxyglutamate + NADH + H+ <=> L-4-Hydroxyglutamate semialdehyde + NAD+ + H2O (R05051, EC 1.2.1.88). Catalysed by 1-pyrroline-5-carboxylate dehydrogenase: pruA.
  (4R)-4-Hydroxy-2-oxoglutarate <=> L-erythro-4-Hydroxyglutamate. D-Aspartate + (4R)-4-Hydroxy-2-oxoglutarate <=> Oxaloacetate + L-erythro-4-Hydroxyglutamate (R05053, EC 2.6.1.21). Catalysed by D-alanine transaminase: dat (KO561_05025).
  Glyoxylate <=> Glycolate. Glycolate + Acceptor <=> Glyoxylate + Reduced acceptor (R00476, EC 1.1.99.14). Catalysed by glycolate dehydrogenase FAD-linked subunit: glcD; glycolate dehydrogenase iron-sulfur subunit: KO561_16175.
  Pyridoxine <=> Pyridoxine phosphate. ATP + Pyridoxine <=> ADP + Pyridoxine phosphate (R01909, EC 2.7.1.35). Catalysed by pyridoxine kinase: thiD (KO561_01785).
  Glycine <=> L-2-Amino-3-oxobutanoic acid. Acetyl-CoA + Glycine <=> CoA + L-2-Amino-3-oxobutanoic acid (R00371, EC 2.3.1.29). Catalysed by glycine C-acetyltransferase: KO561_16190.
  Glycine <=> L-Threonine. L-Threonine <=> Glycine + Acetaldehyde (R00751, EC 4.1.2.48). Catalysed by threonine aldolase: ltaE (KO561_01620).
  Acetate <=> Acetyl adenylate. ATP + Acetate <=> Diphosphate + Acetyl adenylate (R00316, EC 6.2.1.1). Catalysed by acetyl-CoA synthetase: acsA, KO561_03380.
  Acetyl adenylate <=> Acetyl-CoA. Acetyl adenylate + CoA <=> AMP + Acetyl-CoA (R00236, EC 6.2.1.1). Catalysed by acetyl-CoA synthetase: acsA, KO561_03380.
  Acetaldehyde <=> Acetate. Acetaldehyde + NAD+ + H2O <=> Acetate + NADH + H+ (R00710, EC 1.2.1.3). Catalysed by aldehyde dehydrogenase (NAD+): KO561_03210.
  Acetaldehyde <=> Acetate. Acetaldehyde + NADP+ + H2O <=> Acetate + NADPH + H+ (R00711, EC 1.2.1.-). Catalysed by aldehyde dehydrogenase: KO561_15680.
  Methylphosphonate <=> alpha-D-Ribose 1-methylphosphonate 5-triphosphate. ATP + Methylphosphonate <=> alpha-D-Ribose 1-methylphosphonate 5-triphosphate + Adenine (R10185, EC 2.7.8.37). Catalysed by alpha-D-ribose 1-methylphosphonate 5-triphosphate synthase subunit PhnL: KO561_19405; alpha-D-ribose 1-methylphosphonate 5-triphosphate synthase subunit PhnI: KO561_19425.
  alpha-D-Ribose 1-methylphosphonate 5-triphosphate <=> alpha-D-Ribose 1-methylphosphonate 5-phosphate. alpha-D-Ribose 1-methylphosphonate 5-triphosphate + H2O <=> alpha-D-Ribose 1-methylphosphonate 5-phosphate + Diphosphate (R10186, EC 3.6.1.63). Catalysed by alpha-D-ribose 1-methylphosphonate 5-triphosphate diphosphatase: phnM (KO561_19410).
  alpha-D-Ribose 1-methylphosphonate 5-phosphate <=> alpha-D-Ribose 1,2-cyclic phosphate 5-phosphate. alpha-D-Ribose 1-methylphosphonate 5-phosphate + S-Adenosyl-L-methionine + Reduced acceptor <=> alpha-D-Ribose 1,2-cyclic phosphate 5-phosphate + Methane + L-Methionine + 5'-Deoxyadenosine + Acceptor (R10204, EC 4.7.1.1). Catalysed by alpha-D-ribose 1-methylphosphonate 5-phosphate C-P lyase: KO561_19420.
  Acetyl phosphate <=> Acetate. Acetyl phosphate + H2O <=> Acetate + Orthophosphate (R00317, EC 3.6.1.7). Catalysed by acylphosphatase: KO561_09935.
  Pyruvate <=> Acetyl-CoA. Pyruvate + CoA + NAD+ <=> Acetyl-CoA + CO2 + NADH + H+ (R00209, EC 1.2.1.104). Catalysed by pyruvate dehydrogenase E1 component subunit alpha: pdhA (KO561_02950), pdhA (KO561_08105); pyruvate dehydrogenase E1 component subunit beta: KO561_08110; dihydrolipoyl dehydrogenase: lpdA; pyruvate dehydrogenase E2 component (dihydrolipoyllysine-residue acetyltransferase): KO561_08115, KO561_15600.
  Pyruvate <=> L-Cysteine. L-Cysteine + H2O <=> Hydrogen sulfide + Pyruvate + Ammonia (R00782, EC 4.4.1.1, 4.4.1.13). Catalysed by cysteine-S-conjugate beta-lyase: KO561_13430; cystathionine gamma-lyase / homocysteine desulfhydrase: KO561_05555.
  L-Cystine <=> Thiocysteine. L-Cystine + H2O <=> Pyruvate + Ammonia + Thiocysteine (R02408, EC 4.4.1.1, 4.4.1.13). Catalysed by cysteine-S-conjugate beta-lyase: KO561_13430; cystathionine gamma-lyase / homocysteine desulfhydrase: KO561_05555.
  L-Cysteate <=> 3-Sulfopyruvate. L-Cysteate + 2-Oxoglutarate <=> 3-Sulfopyruvate + L-Glutamate (R02433, EC 2.6.1.1). Catalysed by aspartate aminotransferase: KO561_10185.
  Pyruvate <=> D-Alanine. D-Alanine + 2-Oxoglutarate <=> Pyruvate + D-Glutamate (R01148, EC 2.6.1.21). Catalysed by D-alanine transaminase: dat.
  D-Alanine <=> D-Alanyl-D-alanine. ATP + 2 D-Alanine <=> ADP + Orthophosphate + D-Alanyl-D-alanine (R01150, EC 6.3.2.4). Catalysed by D-alanine-D-alanine ligase: ddlA (KO561_01810).
  Pyruvate <=> D-Alanine. D-Amino acid + Pyruvate <=> 2-Oxo acid + D-Alanine (R01344, EC 2.6.1.21). Catalysed by D-alanine transaminase: dat.
  3-Sulfinylpyruvate <=> 3-Sulfino-L-alanine. 3-Sulfino-L-alanine + 2-Oxoglutarate <=> 3-Sulfinylpyruvate + L-Glutamate (R02619, EC 2.6.1.1). Catalysed by aspartate aminotransferase: KO561_10185.
  L-Cysteine + [Enzyme]-cysteine <=> [Enzyme]-S-sulfanylcysteine. [Enzyme]-cysteine + L-Cysteine <=> [Enzyme]-S-sulfanylcysteine + L-Alanine (R07460, EC 2.8.1.7). Catalysed by cysteine desulfurase: KO561_11705, KO561_12590, KO561_19645.
  Taurine <=> Sulfoacetaldehyde. Taurine + Pyruvate <=> Sulfoacetaldehyde + L-Alanine (R05652, EC 2.6.1.77). Catalysed by taurine-pyruvate aminotransferase: KO561_18190.
  Mercaptopyruvate <=> L-Cysteine. L-Cysteine + 2-Oxoglutarate <=> Mercaptopyruvate + Glutamate (R00896, EC 2.6.1.1). Catalysed by aspartate aminotransferase: KO561_10185.
  Phosphoenolpyruvate <=> Pyruvate. Nucleoside triphosphate + Pyruvate <=> NDP + Phosphoenolpyruvate (R02320, EC 2.7.1.40). Catalysed by pyruvate kinase: pyk.
  Glyoxylate <=> Glycolate. Glycolate + NAD+ <=> Glyoxylate + NADH + H+ (R00717, EC 1.1.1.26). Catalysed by glyoxylate reductase: KO561_13565.
  2-Oxoglutarate <=> Succinyl-CoA. 2-Oxoglutarate + CoA + NAD+ <=> Succinyl-CoA + CO2 + NADH + H+ (R08549, EC 1.2.1.105). Catalysed by 2-oxoglutarate dehydrogenase E1 component: KO561_05090; dihydrolipoyl dehydrogenase: lpdA; 2-oxoglutarate dehydrogenase E2 component (dihydrolipoamide succinyltransferase): odhB.
  D-Glutamate <=> D-Glutamine. D-Glutamine + H2O <=> D-Glutamate + Ammonia (R01579, EC 3.5.1.2). Catalysed by phosphoribosylformylglycinamidine synthase subunit PurQ / glutaminase: purQ.
  2-Hydroxy-6-oxoocta-2,4,7-trienoate <=> 3-Vinylcatechol. 3-Vinylcatechol + Oxygen <=> 2-Hydroxy-6-oxoocta-2,4,7-trienoate (R05404, EC 1.13.11.2). Catalysed by catechol 2,3-dioxygenase: KO561_06615.
  (S)-3-Hydroxyisobutyrate <=> (S)-Methylmalonate semialdehyde. (S)-3-Hydroxyisobutyrate + NAD+ <=> (S)-Methylmalonate semialdehyde + NADH + H+ (R05066, EC 1.1.1.31). Catalysed by 3-hydroxyisobutyrate dehydrogenase: KO561_02025.
  (S)-Methylmalonate semialdehyde <=> Propanoyl-CoA. (S)-Methylmalonate semialdehyde + CoA + NAD+ <=> Propanoyl-CoA + CO2 + NADH + H+ (R00935, EC 1.2.1.27). Catalysed by malonate-semialdehyde dehydrogenase (acetylating) / methylmalonate-semialdehyde dehydrogenase: KO561_18195.
  (S)-Methylmalonate semialdehyde <=> Methylmalonate. (S)-Methylmalonate semialdehyde + NAD+ + H2O <=> Methylmalonate + NADH + H+ (R03869, EC 1.2.1.3). Catalysed by aldehyde dehydrogenase (NAD+): KO561_03210.
  2-Methylpropanoyl-CoA <=> [Dihydrolipoyllysine-residue (2-methylpropanoyl)transferase] S-(2-methylpropanoyl)dihydrolipoyllysine. 2-Methylpropanoyl-CoA + Enzyme N6-(dihydrolipoyl)lysine <=> CoA + [Dihydrolipoyllysine-residue (2-methylpropanoyl)transferase] S-(2-methylpropanoyl)dihydrolipoyllysine (R02662, EC 2.3.1.168). Catalysed by 2-oxoisovalerate dehydrogenase E2 component (dihydrolipoyl transacylase): KO561_10785.
  D-Phenylalanine <=> Phenylpyruvate. D-Phenylalanine + 2-Oxoglutarate <=> Phenylpyruvate + D-Glutamate (R01582, EC 2.6.1.21). Catalysed by D-alanine transaminase: dat.
  2-Phenylacetamide <=> Phenylacetic acid. 2-Phenylacetamide + H2O <=> Phenylacetic acid + Ammonia (R02540, EC 3.5.1.4). Catalysed by amidase: KO561_15850, KO561_18630.
  4-Hydroxyphenylacetate <=> 3,4-Dihydroxyphenylacetate. 4-Hydroxyphenylacetate + Oxygen + NADH + H+ <=> 3,4-Dihydroxyphenylacetate + NAD+ + H2O (R02698, EC 1.14.14.9). Catalysed by 4-hydroxyphenylacetate 3-monooxygenase: hpaB (KO561_05005); FAD reductase [NAD(P)H]: KO561_06640, KO561_15520.
  Mandelonitrile <=> Prunasin. Prunasin + H2O <=> Mandelonitrile + D-Glucose (R02558, EC 3.2.1.21). Catalysed by beta-glucosidase: KO561_14405.
  Prunasin <=> Amygdalin. Prunasin + D-Glucose <=> Amygdalin + H2O (R02985, EC 3.2.1.21). Catalysed by beta-glucosidase: KO561_14405.
  Quercetin <=> Isoquercitrin. Isoquercitrin + H2O <=> Quercetin + beta-D-Glucose (R13065, EC 3.2.1.21). Catalysed by beta-glucosidase: KO561_14405.
  Itaconate <=> Itaconyl-CoA. ATP + Itaconate + CoA <=> ADP + Orthophosphate + Itaconyl-CoA (R02404, EC 6.2.1.5). Catalysed by succinyl-CoA synthetase alpha subunit: sucD; succinyl-CoA synthetase beta subunit: sucC.
  Glycerone phosphate <=> Methylglyoxal. Glycerone phosphate <=> Methylglyoxal + Orthophosphate (R01016, EC 4.2.3.3). Catalysed by methylglyoxal synthase: mgsA (KO561_10240).
  D-Ribulose 5-phosphate <=> D-Ribulose. ATP + D-Ribulose <=> ADP + D-Ribulose 5-phosphate (R01526, EC 2.7.1.16). Catalysed by L-ribulokinase: KO561_01930.
  GTP <=> Guanosine 3'-diphosphate 5'-triphosphate. ATP + GTP <=> AMP + Guanosine 3'-diphosphate 5'-triphosphate (R00429, EC 2.7.6.5). Catalysed by GTP diphosphokinase / guanosine-3',5'-bis(diphosphate) 3'-diphosphatase: KO561_11760; GTP pyrophosphokinase: KO561_06475, KO561_06760.
  Guanosine 3'-diphosphate 5'-triphosphate <=> Guanosine 3',5'-bis(diphosphate). Guanosine 3'-diphosphate 5'-triphosphate + H2O <=> Guanosine 3',5'-bis(diphosphate) + Orthophosphate (R03409, EC 3.6.1.11, 3.6.1.40). Catalysed by exopolyphosphatase / guanosine-5'-triphosphate,3'-diphosphate pyrophosphatase: KO561_13540.
  Guanosine 3',5'-bis(diphosphate) <=> GDP. Guanosine 3',5'-bis(diphosphate) + H2O <=> GDP + Diphosphate (R00336, EC 3.1.7.2). Catalysed by GTP diphosphokinase / guanosine-3',5'-bis(diphosphate) 3'-diphosphatase: KO561_11760.
  GDP <=> GTP. GTP + Pyruvate <=> GDP + Phosphoenolpyruvate (R00430, EC 2.7.1.40). Catalysed by pyruvate kinase: pyk.
  Guanine <=> GMP. GMP + Diphosphate <=> Guanine + 5-Phospho-alpha-D-ribose 1-diphosphate (R01229, EC 2.4.2.8). Catalysed by hypoxanthine phosphoribosyltransferase: hpt (KO561_20310).
  Xanthine <=> Xanthosine 5'-phosphate. Xanthosine 5'-phosphate + Diphosphate <=> Xanthine + 5-Phospho-alpha-D-ribose 1-diphosphate (R02142, EC 2.4.2.8). Catalysed by hypoxanthine phosphoribosyltransferase: hpt.
  Xanthosine 5'-phosphate <=> Xanthosine. Xanthosine 5'-phosphate + H2O <=> Xanthosine + Orthophosphate (R02719, EC 3.1.3.5). Catalysed by 5'-nucleotidase: KO561_09825; 5'/3'-nucleotidase: surE.
  Xanthosine <=> Xanthine. Xanthosine + Orthophosphate <=> Xanthine + alpha-D-Ribose 1-phosphate (R02297, EC 2.4.2.1). Catalysed by purine-nucleoside phosphorylase: KO561_10675; purine-nucleoside phosphorylase: deoD.
  dGTP <=> dGMP. dGTP + H2O <=> dGMP + Diphosphate (R01855, EC 3.6.1.-). Catalysed by XTP/dITP diphosphohydrolase: KO561_12190.
  Deoxyguanosine <=> dGMP. ATP + Deoxyguanosine <=> ADP + dGMP (R01967, EC 2.7.1.113). Catalysed by deoxyguanosine kinase: KO561_00110.
  Deoxyguanosine <=> dGMP. dGMP + H2O <=> Deoxyguanosine + Orthophosphate (R01968, EC 3.1.3.5). Catalysed by 5'-nucleotidase: KO561_09825; 5'/3'-nucleotidase: surE.
  Deoxyguanosine <=> Guanine. Deoxyguanosine + Orthophosphate <=> Guanine + 2-Deoxy-D-ribose 1-phosphate (R01969, EC 2.4.2.1). Catalysed by purine-nucleoside phosphorylase: KO561_10675; purine-nucleoside phosphorylase: deoD.
  Dihydrofolate <=> Folate. Dihydrofolate + NAD+ <=> Folate + NADH + H+ (R02235, EC 1.5.1.3). Catalysed by dihydrofolate reductase: KO561_10045.
  Folate <=> Tetrahydrofolate. Tetrahydrofolate + 2 NAD+ <=> Folate + 2 NADH + 2 H+ (R00937, EC 1.5.1.3). Catalysed by dihydrofolate reductase: KO561_10045.
  Tetrahydrofolate <=> 10-Formyltetrahydrofolate. 10-Formyltetrahydrofolate + H2O <=> Formate + Tetrahydrofolate (R00944, EC 3.5.1.10). Catalysed by formyltetrahydrofolate deformylase: purU (KO561_18380).
  Folinic acid <=> 5,10-Methenyltetrahydrofolate. ATP + Folinic acid + H+ <=> ADP + Orthophosphate + 5,10-Methenyltetrahydrofolate (R02301, EC 6.3.3.2). Catalysed by 5-formyltetrahydrofolate cyclo-ligase: KO561_04550.
  Tetrahydrofolate <=> 10-Formyltetrahydrofolate. L-Methionyl-tRNA + 10-Formyltetrahydrofolate <=> Tetrahydrofolate + N-Formylmethionyl-tRNA (R03940, EC 2.1.2.9). Catalysed by methionyl-tRNA formyltransferase: fmt (KO561_08610).
  Tetrahydrofolate <=> 5,10-Methenyltetrahydrofolate. 5'-Phosphoribosylglycinamide + 5,10-Methenyltetrahydrofolate + H2O <=> 5'-Phosphoribosyl-N-formylglycinamide + Tetrahydrofolate (R04326, EC 2.1.2.2). Catalysed by phosphoribosylglycinamide formyltransferase 1: purN.
  Folate <=> Tetrahydrofolate. Tetrahydrofolate + 2 NADP+ <=> Folate + 2 NADPH + 2 H+ (R00940, EC 1.5.1.3). Catalysed by dihydrofolate reductase: KO561_10045.
  Dihydrofolate <=> Folate. Dihydrofolate + NADP+ <=> Folate + NADPH + H+ (R02236, EC 1.5.1.3). Catalysed by dihydrofolate reductase: KO561_10045.
  L-Methionine <=> Methanethiol. O-Acetyl-L-homoserine + Methanethiol <=> L-Methionine + Acetate (R00651, EC 2.5.1.49). Catalysed by O-acetylhomoserine (thiol)-lyase: KO561_14925, KO561_17915.
  Adenosine <=> Adenine. Adenosine + Orthophosphate <=> Adenine + alpha-D-Ribose 1-phosphate (R01561, EC 2.4.2.1). Catalysed by purine-nucleoside phosphorylase: KO561_10675; purine-nucleoside phosphorylase: deoD; purine-nucleoside/S-methyl-5'-thioadenosine phosphorylase / adenosine deaminase: pgeF.
  AMP <=> Adenine. AMP + Diphosphate <=> Adenine + 5-Phospho-alpha-D-ribose 1-diphosphate (R00190, EC 2.4.2.7). Catalysed by adenine phosphoribosyltransferase: KO561_11765.
  dATP <=> dADP. dATP + Pyruvate <=> dADP + Phosphoenolpyruvate (R01138, EC 2.7.1.40). Catalysed by pyruvate kinase: pyk.
  dADP <=> dAMP. ATP + dAMP <=> ADP + dADP (R01547, EC 2.7.4.3). Catalysed by adenylate kinase: KO561_00545.
  dAMP <=> Deoxyadenosine. dAMP + H2O <=> Deoxyadenosine + Orthophosphate (R02088, EC 3.1.3.5). Catalysed by 5'-nucleotidase: KO561_09825; 5'/3'-nucleotidase: surE.
  Deoxyadenosine <=> Adenine. Deoxyadenosine + Orthophosphate <=> Adenine + 2-Deoxy-D-ribose 1-phosphate (R02557, EC 2.4.2.1). Catalysed by purine-nucleoside phosphorylase: KO561_10675; purine-nucleoside phosphorylase: deoD.
  dAMP <=> Deoxyadenosine. ATP + Deoxyadenosine <=> ADP + dAMP (R02089, EC 2.7.1.76). Catalysed by deoxyadenosine/deoxycytidine kinase: KO561_00105.
  Dimethyl sulfone <=> Methanesulfonic acid. Dimethyl sulfone + 2 Reduced FMN + 2 Oxygen <=> Methanesulfonic acid + Formaldehyde + 2 FMN + 2 H2O (R10203, EC 1.14.14.35). Catalysed by dimethylsulfone monooxygenase: sfnG (KO561_15525).
  Methanesulfonic acid <=> Sulfite. Methanesulfonic acid + Reduced FMN + Oxygen <=> FMN + Sulfite + H2O + Formaldehyde (R10206, EC 1.14.14.34, 1.14.14.5). Catalysed by FMN reductase: KO561_03120, ssuE (KO561_04385), ssuE (KO561_07555).
  L-Methionine <=> L-Methionine S-oxide. L-Methionine + Thioredoxin disulfide + H2O <=> L-Methionine S-oxide + Thioredoxin (R02025, EC 1.8.4.14). Catalysed by L-methionine (R)-S-oxide reductase: KO561_12605.
  Cob(I)yrinate a,c diamide <=> Adenosyl cobyrinate a,c diamide. Cob(I)yrinate a,c diamide + ATP <=> Adenosyl cobyrinate a,c diamide + Triphosphate (R05220, EC 2.5.1.17). Catalysed by cob(I)alamin adenosyltransferase: KO561_04115.
  1-(5'-Phosphoribosyl)-5-amino-4-imidazolecarboxamide <=> 5-Amino-4-imidazolecarboxyamide. 1-(5'-Phosphoribosyl)-5-amino-4-imidazolecarboxamide + Diphosphate <=> 5-Amino-4-imidazolecarboxyamide + 5-Phospho-alpha-D-ribose 1-diphosphate (R04378, EC 2.4.2.7). Catalysed by adenine phosphoribosyltransferase: KO561_11765.
  Hypoxanthine <=> Adenine. Adenine + H2O <=> Hypoxanthine + Ammonia (R01244, EC 3.5.4.2). Catalysed by adenine deaminase: KO561_02845.
  Hypoxanthine <=> Deoxyinosine. Deoxyinosine + Orthophosphate <=> Hypoxanthine + 2-Deoxy-D-ribose 1-phosphate (R02748, EC 2.4.2.1). Catalysed by purine-nucleoside phosphorylase: KO561_10675; purine-nucleoside phosphorylase: deoD.
  IMP <=> Hypoxanthine. IMP + Diphosphate <=> Hypoxanthine + 5-Phospho-alpha-D-ribose 1-diphosphate (R01132, EC 2.4.2.8). Catalysed by hypoxanthine phosphoribosyltransferase: hpt.
  IMP <=> GMP. IMP + Ammonia + NADP+ <=> GMP + NADPH + H+ (R01134, EC 1.7.1.7). Catalysed by GMP reductase: guaC (KO561_14240).
  Dimethylallyl diphosphate <=> tRNA containing 6-isopentenyladenosine. Dimethylallyl diphosphate + tRNA adenine <=> Diphosphate + tRNA containing 6-isopentenyladenosine (R01122, EC 2.5.1.75). Catalysed by tRNA dimethylallyltransferase: miaA (KO561_09325).
  3-Methyl-2-oxobutanoic acid <=> L-Valine. L-Valine + H2O + NAD+ <=> 3-Methyl-2-oxobutanoic acid + Ammonia + NADH + H+ (R01434, EC 1.4.1.9). Catalysed by leucine dehydrogenase: KO561_10810.
  3-Methyl-2-oxobutanoic acid <=> [Dihydrolipoyllysine-residue (2-methylpropanoyl)transferase] S-(2-methylpropanoyl)dihydrolipoyllysine. 3-Methyl-2-oxobutanoic acid + Enzyme N6-(lipoyl)lysine <=> [Dihydrolipoyllysine-residue (2-methylpropanoyl)transferase] S-(2-methylpropanoyl)dihydrolipoyllysine + CO2 (R01701, EC 1.2.4.4). Catalysed by 2-oxoisovalerate dehydrogenase E1 component subunit alpha: KO561_10795; 2-oxoisovalerate dehydrogenase E1 component subunit beta: KO561_10790.
  2-Oxobutanoate <=> 2-(alpha-Hydroxypropyl)thiamine diphosphate. 2-Oxobutanoate + Thiamin diphosphate <=> 2-(alpha-Hydroxypropyl)thiamine diphosphate + CO2 (R10996, EC 1.2.4.4). Catalysed by 2-oxoisovalerate dehydrogenase E1 component subunit alpha: KO561_10795; 2-oxoisovalerate dehydrogenase E1 component subunit beta: KO561_10790.
  2-(alpha-Hydroxypropyl)thiamine diphosphate <=> Enzyme N6-(S-propyldihydrolipoyl)lysine. 2-(alpha-Hydroxypropyl)thiamine diphosphate + Enzyme N6-(lipoyl)lysine <=> Enzyme N6-(S-propyldihydrolipoyl)lysine + Thiamin diphosphate (R10997, EC 1.2.4.4). Catalysed by 2-oxoisovalerate dehydrogenase E1 component subunit alpha: KO561_10795; 2-oxoisovalerate dehydrogenase E1 component subunit beta: KO561_10790.
  (S)-3-Methyl-2-oxopentanoic acid <=> L-Isoleucine. L-Isoleucine + NAD+ + H2O <=> (S)-3-Methyl-2-oxopentanoic acid + Ammonia + NADH + H+ (R02196, EC 1.4.1.9). Catalysed by leucine dehydrogenase: KO561_10810.
  (S)-3-Methyl-2-oxopentanoic acid <=> [Dihydrolipoyllysine-residue (2-methylpropanoyl)transferase] S-(2-methylbutanoyl)dihydrolipoyllysine. (S)-3-Methyl-2-oxopentanoic acid + Enzyme N6-(lipoyl)lysine <=> [Dihydrolipoyllysine-residue (2-methylpropanoyl)transferase] S-(2-methylbutanoyl)dihydrolipoyllysine + CO2 (R04225, EC 1.2.4.4). Catalysed by 2-oxoisovalerate dehydrogenase E1 component subunit alpha: KO561_10795; 2-oxoisovalerate dehydrogenase E1 component subunit beta: KO561_10790.
  (S)-2-Methylbutanoyl-CoA <=> [Dihydrolipoyllysine-residue (2-methylpropanoyl)transferase] S-(2-methylbutanoyl)dihydrolipoyllysine. (S)-2-Methylbutanoyl-CoA + Enzyme N6-(dihydrolipoyl)lysine <=> CoA + [Dihydrolipoyllysine-residue (2-methylpropanoyl)transferase] S-(2-methylbutanoyl)dihydrolipoyllysine (R03174, EC 2.3.1.168). Catalysed by 2-oxoisovalerate dehydrogenase E2 component (dihydrolipoyl transacylase): KO561_10785.
  alpha-D-Glucose <=> D-Fructose (R00878, EC 5.3.1.5). Catalysed by xylose isomerase: xylA (KO561_16260).
  D-Fructose <=> D-Fructose 6-phosphate. ATP + D-Fructose <=> ADP + D-Fructose 6-phosphate (R00760, EC 2.7.1.4). Catalysed by fructokinase: KO561_18495.
  D-Fructose 1-phosphate <=> Glycerone phosphate. D-Fructose 1-phosphate <=> Glycerone phosphate + D-Glyceraldehyde (R02568, EC 4.1.2.13). Catalysed by fructose-bisphosphate aldolase, class II: KO561_17555.
  D-Fructose 1-phosphate <=> D-Fructose 1,6-bisphosphate. ATP + D-Fructose 1-phosphate <=> ADP + D-Fructose 1,6-bisphosphate (R13203, EC 2.7.1.56). Catalysed by 1-phosphofructokinase: pfkB (KO561_14810).
  D-Fructose <=> D-Fructose 1-phosphate. Protein N(pi)-phospho-L-histidine + D-Fructose <=> Protein histidine + D-Fructose 1-phosphate (R03232, EC 2.7.1.202). Catalysed by fructose PTS system EIIBC or EIIC component: KO561_15720.
  alpha-D-Glucose <=> beta-D-Glucose (R01602, EC 5.1.3.3). Catalysed by aldose 1-epimerase: KO561_18160.

Name of this pathway: Metabolic pathways - Radiobacillus kanasensis
KEGG pathway rax01100
